AGORA2 Aeromonas hydrophila ML09 119: Pyrimidine catabolism
Organism: Aeromonas hydrophila ML09 119
17 reactions and 22 genes.

1. ATP:2-deoxy-5-hydroxymethylcytidine-5-diphosphate phosphotransferase (2DOHMC5DPT)
   2-Deoxy-5-hydroxymethylcytidine-5-diphosphate + ATP ⇌ 2-Deoxy-5-hydroxymethylcytidine-5-triphosphate + ADP  (cytosol)
   Genes: WP_011705641.1

2. ATP:5-hydroxymethyldeoxycytidylate phosphotransferase (5HMDOCPT)
   2-Deoxy-5-hydroxymethylcytidine-5-diphosphate + ADP ⇌ 2-Deoxy-5-hydroxymethylcytidine 5-phosphate + ATP  (cytosol)
   Genes: WP_029299287.1

3. Cytosine Deaminase (CSND), EC 3.5.4.1
   cytosine + Water + proton → Ammonium + uracil  (cytosol)
   Genes: WP_016348945.1 or AHML_RS00465
   Rhea 20608; KEGG R00974; MetaNetX MNXR96927

4. Pyrimidine-Nucleoside Phosphorylase (Uracil) (PYNP2r), EC 2.4.2.2, 2.4.2.3
   hydrogenphosphate + Uridine ⇌ alpha-D-Ribose 1-phosphate + uracil  (cytosol)
   Genes: WP_016351611.1 or AHML_RS08165 or WP_011705364.1
   Rhea 24391; KEGG R01876; MetaNetX MNXR103377

5. dCTP aminohydrolase (dUMP-forming) (DCTPAH)
   dCTP + 2 Water → dUMP + Ammonium + Diphosphate  (cytosol)
   Genes: WP_016350479.1 or AHML_RS10265
   MetaNetX MNXR93919

6. 5-Nucleotidase (dUMP) (NTD1), EC 3.1.3.5, 3.1.3.89
   dUMP + Water → Deoxyuridine + hydrogenphosphate  (cytosol)
   Genes: (AHML_RS16920 or AHML_RS10370 or AHML_RS05430) or AHML_RS04250
   Rhea 29358; KEGG R02102; MetaNetX MNXR102028

7. Dihydropyrimidinase (5, 6-Dihydrouracil) (DHPM1), EC 3.5.2.2
   5,6-dihydrouracil + Water → N-carbamoyl-beta-alaninate + proton  (cytosol)
   Genes: WP_016350808.1 or AHML_RS16815
   Rhea 16124; KEGG R02269; MetaNetX MNXR97432

8. Dihydropyrimidinase (Dihydrothymine) (DHPM2), EC 3.5.2.2
   5,6-dihydrothymine + Water → 3-Ureidoisobutyrate + proton  (cytosol)
   Genes: WP_016350808.1 or AHML_RS16815
   MetaNetX MNXR97433

9. DUTP Diphosphatase (DUTPDP), EC 3.6.1.-, 3.6.1.23, 3.6.1.9
   dUTP + Water → dUMP + proton + Diphosphate  (cytosol)
   Genes: (AHML_RS00865 or WP_016349004.1) or (AHML_RS21825 or WP_016352313.1)
   Rhea 10251; KEGG R02100; MetaNetX MNXR97822

10. 5-Methylcytosine aminohydrolase (MCSNAH1r), EC 3.5.4.1
   5-Methylcytosine + Water + proton → Ammonium + Thymine  (cytosol)
   Genes: AHML_RS00465 or WP_016348945.1
   MetaNetX MNXR83288

11. Thymidine Phosphorylase (TMDPP), EC 2.4.2.2, 2.4.2.4
   hydrogenphosphate + Thymidine ⇌ 2-Deoxy-D-ribose 1-phosphate + Thymine  (cytosol)
   Genes: AHML_RS19495 or WP_016351989.1
   KEGG R01570; MetaNetX MNXR104887

12. 5-Nucleotidase (UMP) (NTD2), EC 3.1.3.5
   Water + UMP → hydrogenphosphate + Uridine  (cytosol)
   Genes: AHML_RS10370 or AHML_RS05430 or AHML_RS16920
   Rhea 29362; KEGG R00963; MetaNetX MNXR102032

13. 5-Nucleotidase (dCMP) (NTD3), EC 3.1.3.5, 3.1.3.89
   dCMP + Water → Deoxycytidine + hydrogenphosphate  (cytosol)
   Genes: AHML_RS16920 or AHML_RS05430 or AHML_RS10370
   Rhea 29366; KEGG R01664; MetaNetX MNXR102033

14. Deoxycytidine Deaminase (DCYTD), EC 3.5.4.5
   Deoxycytidine + Water + proton → Deoxyuridine + Ammonium  (cytosol)
   Genes: (AHML_RS10265 or WP_016350479.1) or AHML_RS10060
   Rhea 13436; KEGG R02485; MetaNetX MNXR97207

15. 5-Nucleotidase (CMP) (NTD4), EC 3.1.3.5, 3.1.3.91
   CMP + Water → Cytidine + hydrogenphosphate  (cytosol)
   Genes: AHML_RS16920 or AHML_RS05430 or AHML_RS10370
   Rhea 29370; KEGG R00511; MetaNetX MNXR102034

16. Cytidine Deaminase (CYTD), EC 3.5.4.5
   Cytidine + Water + proton → Ammonium + Uridine  (cytosol)
   Genes: (WP_016350479.1 or AHML_RS10265) or AHML_RS10060
   Rhea 16072; KEGG R01878; MetaNetX MNXR97039

17. 5-Nucleotidase (dTMP) (NTD5), EC 3.1.3.35, 3.1.3.5, 3.1.3.89
   dTMP + Water → hydrogenphosphate + Thymidine  (cytosol)
   Genes: AHML_RS16920 or AHML_RS05430 or AHML_RS10370
   Rhea 11083; KEGG R01569; MetaNetX MNXR102035

Genes: WP_011705641.1, WP_029299287.1, WP_016348945.1, AHML_RS00465, WP_016350479.1, AHML_RS10265, AHML_RS10060, WP_016350808.1, AHML_RS16815, AHML_RS00865, WP_016349004.1, AHML_RS21825, WP_016352313.1, AHML_RS16920, AHML_RS10370, AHML_RS05430, AHML_RS04250, WP_016351611.1, AHML_RS08165, WP_011705364.1, AHML_RS19495, WP_016351989.1